A KEGG organism pathway
Organism: Streptococcus gwangjuensis (Prokaryotes > Bacteria > Bacilli > Streptococcus) (part 1 of 4)
Genes are placed on KEGG's reference pathway by orthology. The organism may not use every step.

[Reaction sequence 1]
(1) Acetyl-[acyl-carrier protein] + Malonyl-[acyl-carrier protein] <=> Acetoacetyl-[acp]. Acetyl-[acyl-carrier protein] + Malonyl-[acyl-carrier protein] <=> Acetoacetyl-[acp] + CO2 + Acyl-carrier protein (R04355, EC 2.3.1.179). Catalysed by 3-oxoacyl-[acyl-carrier-protein] synthase II: fabF (D7D53_00885).
(2) Acetoacetyl-[acp] <=> (3R)-3-Hydroxybutanoyl-[acyl-carrier protein]. (3R)-3-Hydroxybutanoyl-[acyl-carrier protein] + NADP+ <=> Acetoacetyl-[acp] + NADPH + H+ (R04533, EC 1.1.1.100). Catalysed by 3-oxoacyl-[acyl-carrier protein] reductase: fabG (D7D53_00880), D7D53_03235.
(3) (3R)-3-Hydroxybutanoyl-[acyl-carrier protein] <=> But-2-enoyl-[acyl-carrier protein]. (3R)-3-Hydroxybutanoyl-[acyl-carrier protein] <=> But-2-enoyl-[acyl-carrier protein] + H2O (R04428, EC 4.2.1.59). Catalysed by 3-hydroxyacyl-[acyl-carrier-protein] dehydratase: fabZ (D7D53_00895).
(4) But-2-enoyl-[acyl-carrier protein] <=> Butyryl-[acp]. Butyryl-[acp] + NAD+ <=> But-2-enoyl-[acyl-carrier protein] + NADH + H+ (R04429, EC 1.3.1.9). Catalysed by enoyl-[acyl-carrier protein] reductase II: fabK (D7D53_00870).
(5) Butyryl-[acp] + Malonyl-[acyl-carrier protein] <=> 3-Oxohexanoyl-[acp]. Butyryl-[acp] + Malonyl-[acyl-carrier protein] <=> 3-Oxohexanoyl-[acp] + CO2 + Acyl-carrier protein (R04952, EC 2.3.1.179). Catalysed by 3-oxoacyl-[acyl-carrier-protein] synthase II: fabF.
(6) 3-Oxohexanoyl-[acp] <=> (3R)-3-Hydroxyhexanoyl-[acyl-carrier protein]. (3R)-3-Hydroxyhexanoyl-[acyl-carrier protein] + NADP+ <=> 3-Oxohexanoyl-[acp] + NADPH + H+ (R04953, EC 1.1.1.100). Catalysed by 3-oxoacyl-[acyl-carrier protein] reductase: fabG, D7D53_03235.
(7) (3R)-3-Hydroxyhexanoyl-[acyl-carrier protein] <=> trans-Hex-2-enoyl-[acp]. (3R)-3-Hydroxyhexanoyl-[acyl-carrier protein] <=> trans-Hex-2-enoyl-[acp] + H2O (R04954, EC 4.2.1.59). Catalysed by 3-hydroxyacyl-[acyl-carrier-protein] dehydratase: fabZ.
(8) trans-Hex-2-enoyl-[acp] <=> Hexanoyl-[acp]. Hexanoyl-[acp] + NAD+ <=> trans-Hex-2-enoyl-[acp] + NADH + H+ (R04955, EC 1.3.1.9). Catalysed by enoyl-[acyl-carrier protein] reductase II: fabK.
(9) Hexanoyl-[acp] + Malonyl-[acyl-carrier protein] <=> 3-Oxooctanoyl-[acp]. Hexanoyl-[acp] + Malonyl-[acyl-carrier protein] <=> 3-Oxooctanoyl-[acp] + CO2 + Acyl-carrier protein (R04957, EC 2.3.1.179). Catalysed by 3-oxoacyl-[acyl-carrier-protein] synthase II: fabF.
(10) 3-Oxooctanoyl-[acp] <=> (3R)-3-Hydroxyoctanoyl-[acyl-carrier protein]. (3R)-3-Hydroxyoctanoyl-[acyl-carrier protein] + NADP+ <=> 3-Oxooctanoyl-[acp] + NADPH + H+ (R04536, EC 1.1.1.100). Catalysed by 3-oxoacyl-[acyl-carrier protein] reductase: fabG, D7D53_03235.
(11) (3R)-3-Hydroxyoctanoyl-[acyl-carrier protein] <=> trans-Oct-2-enoyl-[acp]. (3R)-3-Hydroxyoctanoyl-[acyl-carrier protein] <=> trans-Oct-2-enoyl-[acp] + H2O (R04537, EC 4.2.1.59). Catalysed by 3-hydroxyacyl-[acyl-carrier-protein] dehydratase: fabZ.
(12) trans-Oct-2-enoyl-[acp] <=> Octanoyl-[acp]. Octanoyl-[acp] + NAD+ <=> trans-Oct-2-enoyl-[acp] + NADH + H+ (R04958, EC 1.3.1.9). Catalysed by enoyl-[acyl-carrier protein] reductase II: fabK.
(13) Octanoyl-[acp] + Malonyl-[acyl-carrier protein] <=> 3-Oxodecanoyl-[acp]. Octanoyl-[acp] + Malonyl-[acyl-carrier protein] <=> 3-Oxodecanoyl-[acp] + CO2 + Acyl-carrier protein (R04960, EC 2.3.1.179). Catalysed by 3-oxoacyl-[acyl-carrier-protein] synthase II: fabF.
(14) 3-Oxodecanoyl-[acp] <=> (3R)-3-Hydroxydecanoyl-[acyl-carrier protein]. (3R)-3-Hydroxydecanoyl-[acyl-carrier protein] + NADP+ <=> 3-Oxodecanoyl-[acp] + NADPH (R04534, EC 1.1.1.100). Catalysed by 3-oxoacyl-[acyl-carrier protein] reductase: fabG, D7D53_03235.
(15) (3R)-3-Hydroxydecanoyl-[acyl-carrier protein] <=> trans-Dec-2-enoyl-[acp]. (3R)-3-Hydroxydecanoyl-[acyl-carrier protein] <=> trans-Dec-2-enoyl-[acp] + H2O (R04535, EC 4.2.1.59). Catalysed by 3-hydroxyacyl-[acyl-carrier-protein] dehydratase: fabZ.
(16) trans-Dec-2-enoyl-[acp] <=> Decanoyl-[acp]. Decanoyl-[acp] + NAD+ <=> trans-Dec-2-enoyl-[acp] + NADH + H+ (R04961, EC 1.3.1.9). Catalysed by enoyl-[acyl-carrier protein] reductase II: fabK.
(17) Decanoyl-[acp] + Malonyl-[acyl-carrier protein] <=> 3-Oxododecanoyl-[acp]. Decanoyl-[acp] + Malonyl-[acyl-carrier protein] <=> 3-Oxododecanoyl-[acp] + CO2 + Acyl-carrier protein (R04963, EC 2.3.1.179). Catalysed by 3-oxoacyl-[acyl-carrier-protein] synthase II: fabF.
(18) 3-Oxododecanoyl-[acp] <=> (3R)-3-Hydroxydodecanoyl-[acyl-carrier protein]. (3R)-3-Hydroxydodecanoyl-[acyl-carrier protein] + NADP+ <=> 3-Oxododecanoyl-[acp] + NADPH + H+ (R04964, EC 1.1.1.100). Catalysed by 3-oxoacyl-[acyl-carrier protein] reductase: fabG, D7D53_03235.
(19) (3R)-3-Hydroxydodecanoyl-[acyl-carrier protein] <=> trans-Dodec-2-enoyl-[acp]. (3R)-3-Hydroxydodecanoyl-[acyl-carrier protein] <=> trans-Dodec-2-enoyl-[acp] + H2O (R04965, EC 4.2.1.59). Catalysed by 3-hydroxyacyl-[acyl-carrier-protein] dehydratase: fabZ.
(20) trans-Dodec-2-enoyl-[acp] <=> Dodecanoyl-[acyl-carrier protein]. Dodecanoyl-[acyl-carrier protein] + NAD+ <=> trans-Dodec-2-enoyl-[acp] + NADH + H+ (R04724, EC 1.3.1.9). Catalysed by enoyl-[acyl-carrier protein] reductase II: fabK.
(21) Dodecanoyl-[acyl-carrier protein] + Malonyl-[acyl-carrier protein] <=> 3-Oxotetradecanoyl-[acp]. Dodecanoyl-[acyl-carrier protein] + Malonyl-[acyl-carrier protein] <=> 3-Oxotetradecanoyl-[acp] + CO2 + Acyl-carrier protein (R04726, EC 2.3.1.179). Catalysed by 3-oxoacyl-[acyl-carrier-protein] synthase II: fabF.
(22) 3-Oxotetradecanoyl-[acp] <=> (3R)-3-Hydroxytetradecanoyl-[acyl-carrier protein]. (3R)-3-Hydroxytetradecanoyl-[acyl-carrier protein] + NADP+ <=> 3-Oxotetradecanoyl-[acp] + NADPH + H+ (R04566, EC 1.1.1.100). Catalysed by 3-oxoacyl-[acyl-carrier protein] reductase: fabG, D7D53_03235.
(23) (3R)-3-Hydroxytetradecanoyl-[acyl-carrier protein] <=> trans-Tetradec-2-enoyl-[acp]. (3R)-3-Hydroxytetradecanoyl-[acyl-carrier protein] <=> trans-Tetradec-2-enoyl-[acp] + H2O (R04568, EC 4.2.1.59). Catalysed by 3-hydroxyacyl-[acyl-carrier-protein] dehydratase: fabZ.
(24) trans-Tetradec-2-enoyl-[acp] <=> Tetradecanoyl-[acp]. Tetradecanoyl-[acp] + NAD+ <=> trans-Tetradec-2-enoyl-[acp] + NADH + H+ (R04966, EC 1.3.1.9). Catalysed by enoyl-[acyl-carrier protein] reductase II: fabK.
(25) Tetradecanoyl-[acp] + Malonyl-[acyl-carrier protein] <=> 3-Oxohexadecanoyl-[acp]. Tetradecanoyl-[acp] + Malonyl-[acyl-carrier protein] <=> 3-Oxohexadecanoyl-[acp] + CO2 + Acyl-carrier protein (R04968, EC 2.3.1.179). Catalysed by 3-oxoacyl-[acyl-carrier-protein] synthase II: fabF.
(26) 3-Oxohexadecanoyl-[acp] <=> (3R)-3-Hydroxypalmitoyl-[acyl-carrier protein]. (3R)-3-Hydroxypalmitoyl-[acyl-carrier protein] + NADP+ <=> 3-Oxohexadecanoyl-[acp] + NADPH + H+ (R04543, EC 1.1.1.100). Catalysed by 3-oxoacyl-[acyl-carrier protein] reductase: fabG, D7D53_03235.
(27) (3R)-3-Hydroxypalmitoyl-[acyl-carrier protein] <=> trans-Hexadec-2-enoyl-[acp]. (3R)-3-Hydroxypalmitoyl-[acyl-carrier protein] <=> trans-Hexadec-2-enoyl-[acp] + H2O (R04544, EC 4.2.1.59). Catalysed by 3-hydroxyacyl-[acyl-carrier-protein] dehydratase: fabZ.
(28) trans-Hexadec-2-enoyl-[acp] <=> Hexadecanoyl-[acp]. Hexadecanoyl-[acp] + NAD+ <=> trans-Hexadec-2-enoyl-[acp] + NADH + H+ (R04969, EC 1.3.1.9). Catalysed by enoyl-[acyl-carrier protein] reductase II: fabK.

[Reaction sequence 2]
(1) Pyruvate <=> (S)-2-Acetolactate. (S)-2-Acetolactate + CO2 <=> 2 Pyruvate (R00226, EC 2.2.1.6). Catalysed by acetolactate synthase I/II/III large subunit: D7D53_00470; acetolactate synthase I/III small subunit: ilvN (D7D53_00475).
(2) (S)-2-Acetolactate <=> 3-Hydroxy-3-methyl-2-oxobutanoic acid (R05071, EC 1.1.1.86). Catalysed by ketol-acid reductoisomerase: ilvC (D7D53_00480).
(3) 3-Hydroxy-3-methyl-2-oxobutanoic acid => (R)-2,3-Dihydroxy-3-methylbutanoate. (R)-2,3-Dihydroxy-3-methylbutanoate + NADP+ <=> 3-Hydroxy-3-methyl-2-oxobutanoic acid + NADPH + H+ (R04440, EC 1.1.1.86). Catalysed by ketol-acid reductoisomerase: ilvC.
Alternative to steps 2-3: (S)-2-Acetolactate => (R)-2,3-Dihydroxy-3-methylbutanoate. (R)-2,3-Dihydroxy-3-methylbutanoate + NADP+ <=> (S)-2-Acetolactate + NADPH + H+ (R04439, EC 1.1.1.86). Catalysed by ketol-acid reductoisomerase: ilvC.
(4) (R)-2,3-Dihydroxy-3-methylbutanoate <=> 3-Methyl-2-oxobutanoic acid. (R)-2,3-Dihydroxy-3-methylbutanoate <=> 3-Methyl-2-oxobutanoic acid + H2O (R04441, EC 4.2.1.9). Catalysed by dihydroxy-acid dehydratase: ilvD (D7D53_08475).
(5) 3-Methyl-2-oxobutanoic acid <=> L-Valine. L-Valine + 2-Oxoglutarate <=> 3-Methyl-2-oxobutanoic acid + L-Glutamate (R01214, EC 2.6.1.42). Catalysed by branched-chain amino acid aminotransferase: D7D53_02865.
(6) New starting compound: 2-Oxobutanoate <=> (S)-2-Aceto-2-hydroxybutanoate. Pyruvate + 2-Oxobutanoate <=> (S)-2-Aceto-2-hydroxybutanoate + CO2 (R08648, EC 2.2.1.6). Catalysed by acetolactate synthase I/II/III large subunit: D7D53_00470; acetolactate synthase I/III small subunit: ilvN.
(7) (S)-2-Aceto-2-hydroxybutanoate <=> (R)-3-Hydroxy-3-methyl-2-oxopentanoate (R05069, EC 1.1.1.86). Catalysed by ketol-acid reductoisomerase: ilvC.
(8) (R)-3-Hydroxy-3-methyl-2-oxopentanoate => (R)-2,3-Dihydroxy-3-methylpentanoate. (R)-2,3-Dihydroxy-3-methylpentanoate + NADP+ <=> (R)-3-Hydroxy-3-methyl-2-oxopentanoate + NADPH + H+ (R05068, EC 1.1.1.86). Catalysed by ketol-acid reductoisomerase: ilvC.
(9) (R)-2,3-Dihydroxy-3-methylpentanoate <=> (S)-3-Methyl-2-oxopentanoic acid. (R)-2,3-Dihydroxy-3-methylpentanoate <=> (S)-3-Methyl-2-oxopentanoic acid + H2O (R05070, EC 4.2.1.9). Catalysed by dihydroxy-acid dehydratase: ilvD.
(10) (S)-3-Methyl-2-oxopentanoic acid <=> L-Isoleucine. L-Isoleucine + 2-Oxoglutarate <=> (S)-3-Methyl-2-oxopentanoic acid + L-Glutamate (R02199, EC 2.6.1.42). Catalysed by branched-chain amino acid aminotransferase: D7D53_02865.

[Reaction sequence 3]
(1) 5-Phospho-alpha-D-ribose 1-diphosphate + L-Glutamine <=> 5-Phosphoribosylamine. 5-Phosphoribosylamine + Diphosphate + L-Glutamate <=> L-Glutamine + 5-Phospho-alpha-D-ribose 1-diphosphate + H2O (R01072, EC 2.4.2.14). Catalysed by amidophosphoribosyltransferase: D7D53_08825.
(2) 5-Phosphoribosylamine <=> 5'-Phosphoribosylglycinamide. ATP + 5-Phosphoribosylamine + Glycine <=> ADP + Orthophosphate + 5'-Phosphoribosylglycinamide (R04144, EC 6.3.4.13). Catalysed by phosphoribosylamine---glycine ligase: purD (D7D53_08800).
(3) 5'-Phosphoribosylglycinamide <=> 5'-Phosphoribosyl-N-formylglycinamide. 10-Formyltetrahydrofolate + 5'-Phosphoribosylglycinamide <=> Tetrahydrofolate + 5'-Phosphoribosyl-N-formylglycinamide (R04325, EC 2.1.2.2). Catalysed by phosphoribosylglycinamide formyltransferase 1: purN (D7D53_08815).
(4) 5'-Phosphoribosyl-N-formylglycinamide <=> 2-(Formamido)-N1-(5'-phosphoribosyl)acetamidine. ATP + 5'-Phosphoribosyl-N-formylglycinamide + L-Glutamine + H2O <=> ADP + Orthophosphate + 2-(Formamido)-N1-(5'-phosphoribosyl)acetamidine + L-Glutamate (R04463, EC 6.3.5.3). Catalysed by phosphoribosylformylglycinamidine synthase: D7D53_08830.
(5) 2-(Formamido)-N1-(5'-phosphoribosyl)acetamidine <=> Aminoimidazole ribotide. ATP + 2-(Formamido)-N1-(5'-phosphoribosyl)acetamidine <=> ADP + Orthophosphate + Aminoimidazole ribotide (R04208, EC 6.3.3.1). Catalysed by phosphoribosylformylglycinamidine cyclo-ligase: D7D53_08820.
(6) Aminoimidazole ribotide <=> 5-Carboxyamino-1-(5-phospho-D-ribosyl)imidazole. ATP + Aminoimidazole ribotide + HCO3- <=> ADP + Orthophosphate + 5-Carboxyamino-1-(5-phospho-D-ribosyl)imidazole (R07404, EC 6.3.4.18). Catalysed by 5-(carboxyamino)imidazole ribonucleotide synthase: purK (D7D53_08790).
(7) 5-Carboxyamino-1-(5-phospho-D-ribosyl)imidazole <=> 1-(5-Phospho-D-ribosyl)-5-amino-4-imidazolecarboxylate (R07405, EC 5.4.99.18). Catalysed by 5-(carboxyamino)imidazole ribonucleotide mutase: purE (D7D53_08795).
(8) 1-(5-Phospho-D-ribosyl)-5-amino-4-imidazolecarboxylate <=> 1-(5'-Phosphoribosyl)-5-amino-4-(N-succinocarboxamide)-imidazole. ATP + 1-(5-Phospho-D-ribosyl)-5-amino-4-imidazolecarboxylate + L-Aspartate <=> ADP + Orthophosphate + 1-(5'-Phosphoribosyl)-5-amino-4-(N-succinocarboxamide)-imidazole (R04591, EC 6.3.2.6). Catalysed by phosphoribosylaminoimidazole-succinocarboxamide synthase: D7D53_08840.
(9) 1-(5'-Phosphoribosyl)-5-amino-4-(N-succinocarboxamide)-imidazole <=> 1-(5'-Phosphoribosyl)-5-amino-4-imidazolecarboxamide. 1-(5'-Phosphoribosyl)-5-amino-4-(N-succinocarboxamide)-imidazole <=> Fumarate + 1-(5'-Phosphoribosyl)-5-amino-4-imidazolecarboxamide (R04559, EC 4.3.2.2). Catalysed by adenylosuccinate lyase: purB (D7D53_08770).
(10) 1-(5'-Phosphoribosyl)-5-amino-4-imidazolecarboxamide <=> 1-(5'-Phosphoribosyl)-5-formamido-4-imidazolecarboxamide. 10-Formyltetrahydrofolate + 1-(5'-Phosphoribosyl)-5-amino-4-imidazolecarboxamide <=> Tetrahydrofolate + 1-(5'-Phosphoribosyl)-5-formamido-4-imidazolecarboxamide (R04560, EC 2.1.2.3). Catalysed by phosphoribosylaminoimidazolecarboxamide formyltransferase / IMP cyclohydrolase: purH (D7D53_08805).
(11) 1-(5'-Phosphoribosyl)-5-formamido-4-imidazolecarboxamide <=> IMP. IMP + H2O <=> 1-(5'-Phosphoribosyl)-5-formamido-4-imidazolecarboxamide (R01127, EC 3.5.4.10). Catalysed by phosphoribosylaminoimidazolecarboxamide formyltransferase / IMP cyclohydrolase: purH.

[Reaction sequence 4]
(1) alpha-D-Glucose <=> alpha-D-Glucose 6-phosphate. ATP + alpha-D-Glucose <=> ADP + alpha-D-Glucose 6-phosphate (R01786, EC 2.7.1.2). Catalysed by glucokinase: D7D53_05565.
(2) alpha-D-Glucose 6-phosphate <=> D-Fructose 6-phosphate (R13199, EC 5.3.1.9). Catalysed by glucose-6-phosphate isomerase: D7D53_08045.
(3) D-Fructose 6-phosphate <=> D-Fructose 1,6-bisphosphate. ATP + D-Fructose 6-phosphate <=> ADP + D-Fructose 1,6-bisphosphate (R00756, EC 2.7.1.11). Catalysed by 6-phosphofructokinase 1: pfkA (D7D53_03500).
(4) D-Fructose 1,6-bisphosphate <=> Glycerone phosphate + D-Glyceraldehyde 3-phosphate (R01068, EC 4.1.2.13). Catalysed by fructose-bisphosphate aldolase, class II: D7D53_01655.
(5) Glycerone phosphate <=> D-Glyceraldehyde 3-phosphate. D-Glyceraldehyde 3-phosphate <=> Glycerone phosphate (R01015, EC 5.3.1.1). Catalysed by triosephosphate isomerase (TIM): D7D53_01530.
(6) D-Glyceraldehyde 3-phosphate <=> 3-Phospho-D-glyceroyl phosphate. D-Glyceraldehyde 3-phosphate + Orthophosphate + NAD+ <=> 3-Phospho-D-glyceroyl phosphate + NADH + H+ (R01061, EC 1.2.1.12). Catalysed by glyceraldehyde 3-phosphate dehydrogenase (phosphorylating): gap (D7D53_08235).
(7) 3-Phospho-D-glyceroyl phosphate <=> 3-Phospho-D-glycerate. ATP + 3-Phospho-D-glycerate <=> ADP + 3-Phospho-D-glyceroyl phosphate (R01512, EC 2.7.2.3). Catalysed by phosphoglycerate kinase: D7D53_07175.
(8) 3-Phospho-D-glycerate <=> 2-Phospho-D-glycerate. 2-Phospho-D-glycerate <=> 3-Phospho-D-glycerate (R01518, EC 5.4.2.11). Catalysed by 2,3-bisphosphoglycerate-dependent phosphoglycerate mutase: D7D53_01675, D7D53_06070.
(9) 2-Phospho-D-glycerate <=> Phosphoenolpyruvate. 2-Phospho-D-glycerate <=> Phosphoenolpyruvate + H2O (R00658, EC 4.2.1.11). Catalysed by enolase 1/2/3: D7D53_03980.
(10) Phosphoenolpyruvate <=> Pyruvate. ATP + Pyruvate <=> ADP + Phosphoenolpyruvate (R00200, EC 2.7.1.40). Catalysed by pyruvate kinase: pyk (D7D53_03505).

[Reaction sequence 5 (genes listed for only part of it)]
(1) L-Aspartate <=> 4-Phospho-L-aspartate. ATP + L-Aspartate <=> ADP + 4-Phospho-L-aspartate (R00480, EC 2.7.2.4). Catalysed by aspartate kinase: D7D53_00840.
(2) 4-Phospho-L-aspartate <=> L-Aspartate 4-semialdehyde. L-Aspartate 4-semialdehyde + Orthophosphate + NADP+ <=> 4-Phospho-L-aspartate + NADPH + H+ (R02291, EC 1.2.1.11). Catalysed by aspartate-semialdehyde dehydrogenase: D7D53_04590.
(3) L-Aspartate 4-semialdehyde <=> L-Homoserine. L-Homoserine + NAD+ <=> L-Aspartate 4-semialdehyde + NADH + H+ (R01773, EC 1.1.1.3). Catalysed by homoserine dehydrogenase: D7D53_05175. Alternatively: L-Homoserine + NADP+ <=> L-Aspartate 4-semialdehyde + NADPH + H+ (R01775, EC 1.1.1.3). Catalysed by homoserine dehydrogenase: D7D53_05175.
(4) L-Homoserine <=> O-Succinyl-L-homoserine. Succinyl-CoA + L-Homoserine <=> CoA + O-Succinyl-L-homoserine (R01777, EC 2.3.1.46). Catalysed by homoserine O-succinyltransferase/O-acetyltransferase: D7D53_01520.
(5) O-Succinyl-L-homoserine <=> L-Cystathionine. O-Succinyl-L-homoserine + L-Cysteine <=> L-Cystathionine + Succinate (R03260, EC 2.5.1.48). Catalysed by cystathionine gamma-synthase: D7D53_05715.
(6) From the product of step 3: L-Homoserine <=> O-Phospho-L-homoserine. ATP + L-Homoserine <=> ADP + O-Phospho-L-homoserine (R01771, EC 2.7.1.39). Catalysed by homoserine kinase: D7D53_05170.
(7) O-Phospho-L-homoserine <=> L-Cystathionine. Reaction R13363. No gene is listed for this step.
(8) L-Cystathionine <=> L-Homocysteine. L-Cystathionine + H2O <=> L-Homocysteine + Ammonia + Pyruvate (R01286, EC 4.4.1.13). Catalysed by cysteine-S-conjugate beta-lyase: D7D53_05710.
(9) L-Homocysteine <=> L-Methionine. 5-Methyltetrahydropteroyltri-L-glutamate + L-Homocysteine <=> Tetrahydropteroyltri-L-glutamate + L-Methionine (R04405, EC 2.1.1.14). Catalysed by 5-methyltetrahydropteroyltriglutamate--homocysteine methyltransferase: D7D53_01155.

[Reaction sequence 6]
(1) ADP <=> dADP. dADP + Thioredoxin disulfide + H2O <=> Thioredoxin + ADP (R02017, EC 1.17.4.1). Catalysed by ribonucleoside-diphosphate reductase alpha chain: nrdE (D7D53_04665); ribonucleoside-diphosphate reductase beta chain: nrdF (D7D53_04670).
(2) dADP <=> dATP. ATP + dADP <=> ADP + dATP (R01137, EC 2.7.4.6). Catalysed by nucleoside-diphosphate kinase: D7D53_00185.
(3) New starting compound: GDP <=> dGDP. dGDP + Thioredoxin disulfide + H2O <=> GDP + Thioredoxin (R02019, EC 1.17.4.1). Catalysed by ribonucleoside-diphosphate reductase alpha chain: nrdE; ribonucleoside-diphosphate reductase beta chain: nrdF.
(4) dGDP <=> dGTP. ATP + dGDP <=> ADP + dGTP (R01857, EC 2.7.4.6). Catalysed by nucleoside-diphosphate kinase: D7D53_00185.
(5) New starting compound: CDP <=> dCDP. dCDP + Thioredoxin disulfide + H2O <=> Thioredoxin + CDP (R02024, EC 1.17.4.1). Catalysed by ribonucleoside-diphosphate reductase alpha chain: nrdE; ribonucleoside-diphosphate reductase beta chain: nrdF.
(6) dCDP <=> dCTP. ATP + dCDP <=> ADP + dCTP (R02326, EC 2.7.4.6). Catalysed by nucleoside-diphosphate kinase: D7D53_00185.
(7) New starting compound: UDP <=> dUDP. dUDP + Thioredoxin disulfide + H2O <=> Thioredoxin + UDP (R02018, EC 1.17.4.1). Catalysed by ribonucleoside-diphosphate reductase alpha chain: nrdE; ribonucleoside-diphosphate reductase beta chain: nrdF.
(8) dUDP <=> dUTP. ATP + dUDP <=> ADP + dUTP (R02331, EC 2.7.4.6). Catalysed by nucleoside-diphosphate kinase: D7D53_00185.

[Reaction sequence 7]
(1) GTP <=> Formamidopyrimidine nucleoside triphosphate. GTP + H2O <=> Formamidopyrimidine nucleoside triphosphate (R00428, EC 3.5.4.16). Catalysed by GTP cyclohydrolase IA: folE (D7D53_07800).
(2) Formamidopyrimidine nucleoside triphosphate <=> 2,5-Diaminopyrimidine nucleoside triphosphate. Formamidopyrimidine nucleoside triphosphate + H2O <=> 2,5-Diaminopyrimidine nucleoside triphosphate + Formate (R05046, EC 3.5.4.16). Catalysed by GTP cyclohydrolase IA: folE.
(3) 2,5-Diaminopyrimidine nucleoside triphosphate <=> 2,5-Diamino-6-(5'-triphosphoryl-3',4'-trihydroxy-2'-oxopentyl)-amino-4-oxopyrimidine (R05048, EC 3.5.4.16). Catalysed by GTP cyclohydrolase IA: folE.
(4) 2,5-Diamino-6-(5'-triphosphoryl-3',4'-trihydroxy-2'-oxopentyl)-amino-4-oxopyrimidine <=> 7,8-Dihydroneopterin 3'-triphosphate. 7,8-Dihydroneopterin 3'-triphosphate + H2O <=> 2,5-Diamino-6-(5'-triphosphoryl-3',4'-trihydroxy-2'-oxopentyl)-amino-4-oxopyrimidine (R04639, EC 3.5.4.16). Catalysed by GTP cyclohydrolase IA: folE.
(5) 7,8-Dihydroneopterin 3'-triphosphate <=> 6-Carboxy-5,6,7,8-tetrahydropterin. 7,8-Dihydroneopterin 3'-triphosphate + H2O <=> 6-Carboxy-5,6,7,8-tetrahydropterin + Acetaldehyde + Triphosphate (R09959, EC 4.1.2.50). Catalysed by 6-pyruvoyltetrahydropterin/6-carboxytetrahydropterin synthase: queD (D7D53_06350).
(6) 6-Carboxy-5,6,7,8-tetrahydropterin <=> 7-Carboxy-7-carbaguanine. 6-Carboxy-5,6,7,8-tetrahydropterin <=> 7-Carboxy-7-carbaguanine + Ammonia (R10002, EC 4.3.99.3). Catalysed by 7-carboxy-7-deazaguanine synthase: queE (D7D53_06355).
(7) 7-Carboxy-7-carbaguanine <=> 7-Cyano-7-carbaguanine. 2 ATP + Ammonia + 7-Carboxy-7-carbaguanine <=> 2 AMP + 2 Diphosphate + 7-Cyano-7-carbaguanine (R09978, EC 6.3.4.20). Catalysed by 7-cyano-7-deazaguanine synthase: queC (D7D53_06345).
(8) 7-Cyano-7-carbaguanine <=> 7-Aminomethyl-7-carbaguanine. 7-Aminomethyl-7-carbaguanine + 2 NADP+ <=> 7-Cyano-7-carbaguanine + 2 NADPH + 2 H+ (R07605, EC 1.7.1.13). Catalysed by 7-cyano-7-deazaguanine reductase: queF (D7D53_06360).

[Reaction sequence 8]
(1) D-Fructose 6-phosphate <=> D-Glucosamine 6-phosphate. L-Glutamine + D-Fructose 6-phosphate <=> L-Glutamate + D-Glucosamine 6-phosphate (R00768, EC 2.6.1.16). Catalysed by glutamine---fructose-6-phosphate transaminase (isomerizing): glmS (D7D53_00155).
(2) D-Glucosamine 6-phosphate <=> alpha-D-Glucosamine 1-phosphate. alpha-D-Glucosamine 1-phosphate <=> D-Glucosamine 6-phosphate (R02060, EC 5.4.2.10). Catalysed by phosphoglucosamine mutase: D7D53_05920.
(3) alpha-D-Glucosamine 1-phosphate <=> N-Acetyl-alpha-D-glucosamine 1-phosphate. Acetyl-CoA + alpha-D-Glucosamine 1-phosphate <=> CoA + N-Acetyl-alpha-D-glucosamine 1-phosphate (R05332, EC 2.3.1.157). Catalysed by bifunctional UDP-N-acetylglucosamine pyrophosphorylase / glucosamine-1-phosphate N-acetyltransferase: glmU (D7D53_03005).
(4) N-Acetyl-alpha-D-glucosamine 1-phosphate <=> UDP-N-acetyl-alpha-D-glucosamine. UTP + N-Acetyl-alpha-D-glucosamine 1-phosphate <=> Diphosphate + UDP-N-acetyl-alpha-D-glucosamine (R00416, EC 2.7.7.23). Catalysed by bifunctional UDP-N-acetylglucosamine pyrophosphorylase / glucosamine-1-phosphate N-acetyltransferase: glmU.
(5) UDP-N-acetyl-alpha-D-glucosamine <=> UDP-N-acetyl-3-(1-carboxyvinyl)-D-glucosamine. Phosphoenolpyruvate + UDP-N-acetyl-alpha-D-glucosamine <=> UDP-N-acetyl-3-(1-carboxyvinyl)-D-glucosamine + Orthophosphate (R00660, EC 2.5.1.7). Catalysed by UDP-N-acetylglucosamine 1-carboxyvinyltransferase: D7D53_03510, murA (D7D53_07560).
(6) UDP-N-acetyl-3-(1-carboxyvinyl)-D-glucosamine <=> UDP-N-acetylmuramate. UDP-N-acetylmuramate + NAD+ <=> UDP-N-acetyl-3-(1-carboxyvinyl)-D-glucosamine + NADH + H+ (R03191, EC 1.3.1.98). Catalysed by UDP-N-acetylmuramate dehydrogenase: murB (D7D53_05355). Alternatively: UDP-N-acetylmuramate + NADP+ <=> UDP-N-acetyl-3-(1-carboxyvinyl)-D-glucosamine + NADPH + H+ (R03192, EC 1.3.1.98). Catalysed by UDP-N-acetylmuramate dehydrogenase: murB.

[Reaction sequence 9]
(1) Chorismate <=> Anthranilate. Chorismate + Ammonia <=> Anthranilate + Pyruvate + H2O (R00985, EC 4.1.3.27). Catalysed by anthranilate synthase component I: trpE (D7D53_06525); anthranilate synthase component II: D7D53_06520. Alternatively: Chorismate + L-Glutamine <=> Anthranilate + Pyruvate + L-Glutamate (R00986, EC 4.1.3.27). Catalysed by anthranilate synthase component I: trpE; anthranilate synthase component II: D7D53_06520.
(2) Anthranilate <=> N-(5-Phospho-D-ribosyl)anthranilate. N-(5-Phospho-D-ribosyl)anthranilate + Diphosphate <=> Anthranilate + 5-Phospho-alpha-D-ribose 1-diphosphate (R01073, EC 2.4.2.18). Catalysed by anthranilate phosphoribosyltransferase: trpD (D7D53_06515).
(3) N-(5-Phospho-D-ribosyl)anthranilate <=> 1-(2-Carboxyphenylamino)-1-deoxy-D-ribulose 5-phosphate (R03509, EC 5.3.1.24). Catalysed by phosphoribosylanthranilate isomerase: D7D53_06505.
(4) 1-(2-Carboxyphenylamino)-1-deoxy-D-ribulose 5-phosphate <=> Indoleglycerol phosphate. 1-(2-Carboxyphenylamino)-1-deoxy-D-ribulose 5-phosphate <=> Indoleglycerol phosphate + CO2 + H2O (R03508, EC 4.1.1.48). Catalysed by indole-3-glycerol phosphate synthase: trpC (D7D53_06510).
(5) Indoleglycerol phosphate <=> L-Tryptophan. L-Serine + Indoleglycerol phosphate <=> L-Tryptophan + D-Glyceraldehyde 3-phosphate + H2O (R02722, EC 4.2.1.20). Catalysed by tryptophan synthase alpha chain: D7D53_06495; tryptophan synthase beta chain: trpB (D7D53_06500), trpB (D7D53_06530).

[Reaction sequence 10]
(1) UDP <=> dUDP. Reaction R02018 (nrdE, nrdF), as in step 7 of reaction sequence 6.
(2) dUDP <=> dUTP. Reaction R02331 (D7D53_00185), as in step 8 of reaction sequence 6.
(3) dUTP <=> dUMP. dUTP + H2O <=> dUMP + Diphosphate (R02100, EC 3.6.1.23). Catalysed by dUTP diphosphatase: D7D53_08950.
(4) dUMP <=> dTMP. dUMP + 5,10-Methylenetetrahydrofolate <=> Dihydrofolate + dTMP (R02101, EC 2.1.1.45). Catalysed by thymidylate synthase: D7D53_05555.
(5) dTMP <=> dTDP. ATP + dTMP <=> ADP + dTDP (R02094, EC 2.7.4.9). Catalysed by dTMP kinase: D7D53_03105.
(6) dTDP <=> dTTP. ATP + dTDP <=> ADP + dTTP (R02093, EC 2.7.4.6). Catalysed by nucleoside-diphosphate kinase: D7D53_00185.

[Reaction sequence 11]
(1) IMP <=> Xanthosine 5'-phosphate. IMP + NAD+ + H2O <=> Xanthosine 5'-phosphate + NADH + H+ (R01130, EC 1.1.1.205). Catalysed by IMP dehydrogenase: guaB (D7D53_09150).
(2) Xanthosine 5'-phosphate <=> GMP. ATP + Xanthosine 5'-phosphate + Ammonia <=> AMP + Diphosphate + GMP (R01230, EC 6.3.5.2). Catalysed by GMP synthase (glutamine-hydrolysing): D7D53_04895. Alternatively: ATP + Xanthosine 5'-phosphate + L-Glutamine + H2O <=> AMP + Diphosphate + GMP + L-Glutamate (R01231, EC 6.3.5.2). Catalysed by GMP synthase (glutamine-hydrolysing): D7D53_04895.
(3) GMP <=> GDP. ATP + GMP <=> ADP + GDP (R00332, EC 2.7.4.8). Catalysed by guanylate kinase: D7D53_01020.
(4) GDP <=> GTP. ATP + GDP <=> ADP + GTP (R00330, EC 2.7.4.6). Catalysed by nucleoside-diphosphate kinase: D7D53_00185.

[Reaction sequence 12]
(1) UMP <=> UDP. ATP + UMP <=> ADP + UDP (R00158, EC 2.7.4.22). Catalysed by uridylate kinase: D7D53_03135.
(2) UDP <=> UTP. ATP + UDP <=> ADP + UTP (R00156, EC 2.7.4.6). Catalysed by nucleoside-diphosphate kinase: D7D53_00185.
(3) UTP <=> CTP. ATP + UTP + Ammonia <=> ADP + Orthophosphate + CTP (R00571, EC 6.3.4.2). Catalysed by CTP synthase: D7D53_06860. Alternatively: ATP + UTP + L-Glutamine + H2O <=> ADP + Orthophosphate + CTP + L-Glutamate (R00573, EC 6.3.4.2). Catalysed by CTP synthase: D7D53_06860.
(4) CTP <=> CDP. ATP + CDP <=> ADP + CTP (R00570, EC 2.7.4.6). Catalysed by nucleoside-diphosphate kinase: D7D53_00185.

[Reaction sequence 13]
(1) beta-D-Glucose 6-phosphate <=> D-Glucono-1,5-lactone 6-phosphate. beta-D-Glucose 6-phosphate + NADP+ <=> D-Glucono-1,5-lactone 6-phosphate + NADPH + H+ (R02736, EC 1.1.1.363, 1.1.1.49). Catalysed by glucose-6-phosphate 1-dehydrogenase: D7D53_03750. Alternatively: beta-D-Glucose 6-phosphate + NAD+ <=> D-Glucono-1,5-lactone 6-phosphate + NADH + H+ (R10907, EC 1.1.1.363). Catalysed by glucose-6-phosphate 1-dehydrogenase: D7D53_03750.
(2) D-Glucono-1,5-lactone 6-phosphate <=> 6-Phospho-D-gluconate. D-Glucono-1,5-lactone 6-phosphate + H2O <=> 6-Phospho-D-gluconate (R02035, EC 3.1.1.31). Catalysed by 6-phosphogluconolactonase: D7D53_04815.
(3) 6-Phospho-D-gluconate <=> D-Ribulose 5-phosphate. 6-Phospho-D-gluconate + NADP+ <=> D-Ribulose 5-phosphate + CO2 + NADPH + H+ (R01528, EC 1.1.1.44). Catalysed by 6-phosphogluconate dehydrogenase: gndA (D7D53_00710). Alternatively: 6-Phospho-D-gluconate + NAD+ <=> D-Ribulose 5-phosphate + CO2 + NADH + H+ (R10221, EC 1.1.1.343). Catalysed by 6-phosphogluconate dehydrogenase: gndA.

[Reaction sequence 14]
(1) IMP <=> N6-(1,2-Dicarboxyethyl)-AMP. GTP + IMP + L-Aspartate <=> GDP + Orthophosphate + N6-(1,2-Dicarboxyethyl)-AMP (R01135, EC 6.3.4.4). Catalysed by adenylosuccinate synthase: D7D53_08965.
(2) N6-(1,2-Dicarboxyethyl)-AMP <=> AMP. N6-(1,2-Dicarboxyethyl)-AMP <=> Fumarate + AMP (R01083, EC 4.3.2.2). Catalysed by adenylosuccinate lyase: purB.
(3) AMP <=> ADP. ATP + AMP <=> 2 ADP (R00127, EC 2.7.4.3). Catalysed by adenylate kinase: D7D53_00050.
(4) ADP <=> ATP. ATP + NDP <=> ADP + Nucleoside triphosphate (R00331, EC 2.7.4.6). Catalysed by nucleoside-diphosphate kinase: D7D53_00185.

[Reaction sequence 15]
(1) Tetrahydrofolate <=> 5,10-Methylenetetrahydrofolate. 5,10-Methylenetetrahydrofolate + Glycine + H2O <=> Tetrahydrofolate + L-Serine (R00945, EC 2.1.2.1). Catalysed by glycine hydroxymethyltransferase: D7D53_04500, D7D53_04545.
(2) 5,10-Methylenetetrahydrofolate <=> 5,10-Methenyltetrahydrofolate. 5,10-Methylenetetrahydrofolate + NADP+ <=> 5,10-Methenyltetrahydrofolate + NADPH (R01220, EC 1.5.1.5). Catalysed by methylenetetrahydrofolate dehydrogenase (NADP+) / methenyltetrahydrofolate cyclohydrolase: D7D53_05825.
(3) 5,10-Methenyltetrahydrofolate <=> 10-Formyltetrahydrofolate. 5,10-Methenyltetrahydrofolate + H2O <=> 10-Formyltetrahydrofolate + H+ (R01655, EC 3.5.4.9). Catalysed by methylenetetrahydrofolate dehydrogenase (NADP+) / methenyltetrahydrofolate cyclohydrolase: D7D53_05825.
(4) 10-Formyltetrahydrofolate <=> Tetrahydrofolate. Tetrahydrofolate + Formate + ATP <=> ADP + Orthophosphate + 10-Formyltetrahydrofolate (R00943, EC 6.3.4.3). Catalysed by formate--tetrahydrofolate ligase: D7D53_03805.

[Reaction sequence 16]
(1) Pantothenate <=> D-4'-Phosphopantothenate. ATP + Pantothenate <=> ADP + D-4'-Phosphopantothenate (R03018, EC 2.7.1.33). Catalysed by type I pantothenate kinase: D7D53_02760.
(2) D-4'-Phosphopantothenate <=> (R)-4'-Phosphopantothenoyl-L-cysteine. CTP + D-4'-Phosphopantothenate + L-Cysteine <=> CMP + Diphosphate + (R)-4'-Phosphopantothenoyl-L-cysteine (R04231, EC 6.3.2.5). Catalysed by phosphopantothenate---cysteine ligase (CTP): coaB (D7D53_03800).
(3) (R)-4'-Phosphopantothenoyl-L-cysteine <=> Pantetheine 4'-phosphate. (R)-4'-Phosphopantothenoyl-L-cysteine <=> Pantetheine 4'-phosphate + CO2 (R03269, EC 4.1.1.36). Catalysed by phosphopantothenoylcysteine decarboxylase: coaC (D7D53_03795).
(4) Pantetheine 4'-phosphate <=> Dephospho-CoA. ATP + Pantetheine 4'-phosphate <=> Diphosphate + Dephospho-CoA (R03035, EC 2.7.7.3). Catalysed by pantetheine-phosphate adenylyltransferase: coaD (D7D53_07580).
(5) Dephospho-CoA <=> CoA. ATP + Dephospho-CoA <=> ADP + CoA (R00130, EC 2.7.1.24). Catalysed by dephospho-CoA kinase: D7D53_03330.

[Reaction sequence 17]
(1) D-Galactose <=> alpha-D-Galactose (R10619, EC 5.1.3.3). Catalysed by aldose 1-epimerase: D7D53_08725.

This pathway is Metabolic pathways - Streptococcus gwangjuensis.
KEGG pathway sgw01100
Class: Pathway map
